AGORA2 Escherichia coli DEC7D: Thiamine metabolism
Organism: Escherichia coli DEC7D
15 reactions and 22 genes.

- 5-amino-1-(5-phospho-D-ribosyl)imidazole + H2O -> 4-Amino-5-hydroxymethyl-2-methylpyrimidine + glycolaldehyde + 0.5 O2 + phosphate in the cytosol. 4-amino-5-hydroxymethyl-2-methylpyrimidine synthetase, encoded by BC04_RS02345. MetaNetX MNXR80464.
- 4-Amino-5-hydroxymethyl-2-methylpyrimidine + ATP -> 4-Amino-2-methyl-5-phosphomethylpyrimidine + ADP + H+ in the cytosol. hydroxymethylpyrimidine kinase (ATP) (EC 2.7.1.49), encoded by BC04_RS12805. MetaNetX MNXR2985.
- 4-Amino-2-methyl-5-phosphomethylpyrimidine + ATP -> 2-Methyl-4-amino-5-hydroxymethylpyrimidine diphosphate + ADP in the cytosol. phosphomethylpyrimidine kinase (EC 2.7.4.7), encoded by 868168.3.2514_18.peg. MetaNetX MNXR69768.
- 2-Methyl-4-amino-5-hydroxymethylpyrimidine diphosphate + 4-Methyl-5-(2-phosphoethyl)-thiazole + H+ -> Diphosphate + Thiamin monophosphate in the cytosol. thiamine-phosphate diphosphorylase (EC 2.5.1.3), encoded by BC04_RS02350. MetaNetX MNXR55960.
- H2O + Thiamin monophosphate -> phosphate + Thiamin in the cytosol. Thiamin Phosphatase (EC 3.1.3.1, 3.1.3.100, 3.1.3.2), no gene assigned. KEGG R02135; MetaNetX MNXR104823.
- ATP + Thiamin -> ADP + H+ + Thiamin monophosphate in the cytosol. thiamine kinase (EC 2.7.1.89), encoded by WP_001116566.1 or BC04_RS18075.
- ATP + Thiamin monophosphate -> ADP + Thiamine diphosphate in the cytosol. thiamine-phosphate kinase (EC 2.7.4.16), encoded by WP_000742089.1 or BC04_RS21270.
- 2-Methyl-4-amino-5-hydroxymethylpyrimidine diphosphate + 4-Methyl-5-[2-(phosphonooxy)ethyl]-1,3-thiazole-2-carboxylate + 2 H+ <-> CO2 + Diphosphate + Thiamin monophosphate in the cytosol. Thiamine-phosphate diphosphorylase, encoded by 868168.3.4769_5.peg.
- H2O + Thiamin -> 4-Amino-5-hydroxymethyl-2-methylpyrimidine + 4-Methyl-5-(2-hydroxyethyl)-thiazole + H+ in the cytosol. thiaminase (EC 3.5.99.2), encoded by WP_001237072.1 or BC04_RS20140 or WP_000766900.1. MetaNetX MNXR5106.
- 4-Methyl-5-(2-hydroxyethyl)-thiazole + ATP -> 4-Methyl-5-(2-phosphoethyl)-thiazole + ADP + H+ in the cytosol. hydroxyethylthiazole kinase (EC 2.7.1.50), encoded by WP_001195605.1 or BC04_RS12800. MetaNetX MNXR2946.
- 5-amino-1-(5-phospho-D-ribosyl)imidazole + H2O + NAD+ -> 4-Amino-2-methyl-5-phosphomethylpyrimidine + 2 Formate + 3 H+ + NADH in the cytosol. 4-amino-2-methyl-5-phosphomethylpyrimidine synthetase, no gene assigned. MetaNetX MNXR68362.
- 5-amino-1-(5-phospho-D-ribosyl)imidazole + S-Adenosyl-L-methionine -> 4-Amino-2-methyl-5-phosphomethylpyrimidine + carbon monoxide + 5-Deoxyadenosine + Formate + 2 H+ + L-methionine in the cytosol. 4-amino-2-methyl-5-phosphomethylpyrimidine synthetase, encoded by 868168.3.4770_16.peg.
- Adenylyl-[ThiS protein] + S-sulfanylcysteine-[IscS protein] + NADPH <-> AMP + HS-[IscS protein] + NADP+ + Thiocarboxy-[ThiS protein] in the cytosol. tRNA uracil 4-sulfurtransferase, encoded by 868168.3.656_21.peg.
- 1-deoxy-D-xylulose 5-phosphate + Iminoglycine + Thiocarboxy-[ThiS protein] <-> 2-[(2R,5Z)-2-Carboxy-4-methylthiazol-5(2H)-ylidene]ethyl phosphate + 2 H2O + H+ + [ThiS protein] in the cytosol. Thiazole synthase, encoded by 868168.3.4766.peg.
- ATP + L-cysteine + 1-deoxy-D-xylulose 5-phosphate + L-tyrosine -> 4-Hydroxy-benzyl alcohol + 4-Methyl-5-(2-phosphoethyl)-thiazole + L-alanine + AMP + CO2 + H2O + H+ + Diphosphate in the cytosol. thiazole phosphate synthesis, encoded by BC04_RS02365 and (BC04_RS02360 or WP_001166230.1) and unknown gene and BC04_RS02355 and WP_000144602.1 and unknown gene. MetaNetX MNXR69971.

Genes: BC04_RS02345, 868168.3.4770_16.peg, 868168.3.4766.peg, WP_001195605.1, BC04_RS12800, BC04_RS12805, 868168.3.2514_18.peg, 868168.3.656_21.peg, BC04_RS02365, BC04_RS02360, WP_001166230.1, BC04_RS02355, WP_000144602.1, WP_001116566.1, BC04_RS18075, WP_001237072.1, BC04_RS20140, WP_000766900.1, WP_000742089.1, BC04_RS21270, BC04_RS02350, 868168.3.4769_5.peg